Citrate cycle (TCA cycle) in an organism or community that the file does not name
Subsystem of 2014_05_22_model (marichards/methanococcus), a genome-scale metabolic model of an organism or community that the file does not name. It holds 7 reactions and 7 genes.
The model file names no subsystems; reactions are grouped by the subsystem or pathway that their identifiers have in BiGG, VMH, KEGG or MetaCyc, so a group may be only a fragment of its pathway.

1. (S)-malate:NAD+ oxidoreductase (rxn00248_c0), EC 1.1.1.299, 1.1.1.37
   L-Malate + NAD <=> H + Oxaloacetate + NADH  (cytosol)
   Genes: mmp0645

2. Citrate oxaloacetate-lyase ((pro-3S)-CH2COO- -> acetyl-CoA) (rxn00256_c0), EC 2.3.3.1, 2.3.3.16, 2.3.3.3
   H + CoA + Citrate <=> Acetyl-CoA + H2O + Oxaloacetate  (cytosol)

3. (S)-Malate hydro-lyase (rxn00799_c0), EC 4.2.1.2
   L-Malate <=> Fumarate + H2O  (cytosol)
   Genes: mmp130 or mmp1548

4. Succinate:CoA ligase (ADP-forming) (rxn00285_c0), EC 6.2.1.5
   CoA + Succinate + ATP <=> Phosphate + ADP + Succinyl-CoA  (cytosol)
   Genes: mmp01105 and mmp0955

5. Pyruvate:carbon-dioxide ligase (ADP-forming) (rxn00250_c0), EC 6.4.1.1
   ATP + H2CO3 + Pyruvate => H + Phosphate + Oxaloacetate + ADP  (cytosol)
   Genes: mmp0340

6. Citrate hydrolase (rxn00974_c0), EC 4.2.1.3, 4.2.1.4
   Citrate <=> H2O + cis-Aconitate  (cytosol)
   Genes: mmp1480

7. Isocitrate hydrolase (rxn01388_c0), EC 4.2.1.3
   H2O + cis-Aconitate <=> D-threo-Isocitrate  (cytosol)
   Genes: mmp1480